GCF_009696405.1 (pascalaldo/bigg_models_data): Glycerolipid metabolism
Organism: an organism or community that the file does not name
3 reactions and 3 genes.
The model file names no subsystems; reactions are grouped by the subsystem or pathway that their identifiers have in BiGG, VMH, KEGG or MetaCyc, so a group may be only a fragment of its pathway.

reaction | equation | compartment | EC | gene rule | PMID
Alcohol dehydrogenase  glycerol  NADP | D-Glyceraldehyde + H+ + NADPH <-> Glycerol + NADP+ | cytosol | 1.1.1.2, 1.1.1.21, 1.1.1.372, 1.1.1.72 | CLOINNGCF_009696405_20775 | -
Dihydroxyacetone kinase | ATP + Dihydroxyacetone -> ADP + Dihydroxyacetone phosphate + H+ | cytosol | 2.7.1.29 | CLOINNGCF_009696405_12080 | -
D-Glyceraldehyde dehydrogenase | D-Glyceraldehyde + H2O + NAD+ -> (R)-Glycerate + 2 H+ + NADH | cytosol | 1.2.1.3 | CLOINNGCF_009696405_20035 | -